AGORA2 Salmonella enterica subsp enterica serovar Agona str 32 A 00: Histidine metabolism
Organism: Salmonella enterica subsp enterica serovar Agona str 32 A 00
19 reactions and 27 genes.

1. ATP phosphoribosyltransferase (ATPPRT), EC 2.4.2.17
   ATP + 5-Phospho-alpha-D-ribose 1-diphosphate => Diphosphate + 1-(5-Phosphoribosyl)-ATP  (cytosol)
   Genes: 1265646.3.1982_1.peg

2. phosphoribosyl-ATP pyrophosphatase (PRATPP), EC 3.6.1.31
   Water + 1-(5-Phosphoribosyl)-ATP => proton + Diphosphate + 1-(5-Phosphoribosyl)-AMP  (cytosol)
   Genes: 1265646.3.1975_5_4.peg

3. phosphoribosyl-AMP cyclohydrolase (PRAMPC), EC 3.5.4.19
   Water + 1-(5-Phosphoribosyl)-AMP => 1-(5-Phosphoribosyl)-5-[(5-phosphoribosylamino)methylideneamino]imidazole-4-carboxamide  (cytosol)
   Genes: 1265646.3.1975_5_4.peg

4. 1-(5-phosphoribosyl)-5-[(5-phosphoribosylamino)methylideneamino)imidazole-4-carboxamide isomerase (PRMICI), EC 5.3.1.16
   1-(5-Phosphoribosyl)-5-[(5-phosphoribosylamino)methylideneamino]imidazole-4-carboxamide <=> 5-[(5-phospho-1-deoxyribulos-1-ylamino)methylideneamino]-1-(5-phosphoribosyl)imidazole-4-carboxamide  (cytosol)
   Genes: 1265646.3.1977_6.peg

5. Imidazole-glycerol-3-phosphate synthase (IG3PS), EC 2.4.2.-
   L-glutamine + 5-[(5-phospho-1-deoxyribulos-1-ylamino)methylideneamino]-1-(5-phosphoribosyl)imidazole-4-carboxamide => 5-Amino-1-(5-Phospho-D-ribosyl)imidazole-4-carboxamide + D-erythro-1-(Imidazol-4-yl)glycerol 3-phosphate + L-glutamate + proton  (cytosol)
   Genes: 1265646.3.1978_7.peg

6. imidazoleglycerol-phosphate dehydratase (IGPDH), EC 4.2.1.19
   D-erythro-1-(Imidazol-4-yl)glycerol 3-phosphate => Water + 3-(Imidazol-4-yl)-2-oxopropyl phosphate  (cytosol)
   Genes: 1265646.3.1979_11_8.peg

7. Histidinol-phosphate aminotransferase (EC 2.6.1.9) (HSTPTr)
   2-Oxoglutarate + L-Histidinol phosphate <=> L-glutamate + 3-(Imidazol-4-yl)-2-oxopropyl phosphate  (cytosol)
   Genes: 1265646.3.1980_9.peg

8. histidinol-phosphatase (HISTP), EC 3.1.3.15
   Water + L-Histidinol phosphate => L-Histidinol + hydrogenphosphate  (cytosol)
   Genes: 1265646.3.1979_11_8.peg

9. histidinol dehydrogenase (HISTD), EC 1.1.1.23
   Water + L-Histidinol + 2 Nicotinamide adenine dinucleotide => 3 proton + L-histidine + 2 Nicotinamide adenine dinucleotide - reduced  (cytosol)
   Genes: 1265646.3.1981_15.peg

10. Histidase (HISD), EC 4.3.1.3
   L-histidine => Ammonium + Urocanate  (cytosol)
   Genes: WP_001095229.1 or SA32_RS25170

11. Urocanase (URCN), EC 4.2.1.49
   Water + Urocanate => 4-Imidazolone-5-propanoate  (cytosol)
   Genes: SA32_RS25165 or WP_024140492.1

12. Imidazolonepropionase (IZPN), EC 3.5.2.7
   4-Imidazolone-5-propanoate + Water => N-Formimidoyl-L-glutamate + proton  (cytosol)
   Genes: WP_001249477.1 or SA32_RS23225

13. formimidoylglutamase (FGLU), EC 3.5.3.8
   N-Formimidoyl-L-glutamate + Water + proton => Formamide + L-glutamate  (cytosol)
   Genes: SA32_RS28065 or SA32_RS28965

14. Histidine Decarboxylase (HISDC), EC 4.1.1.22, 4.1.1.28
   proton + L-histidine => Carbon dioxide + Histamine  (cytosol)
   Genes: WP_024140464.1 or SA32_RS19295

15. L-histidinol:NAD+ oxidoreductase (HISTDOX)
   L-Histidinol + Nicotinamide adenine dinucleotide <=> proton + L-Histidinal + Nicotinamide adenine dinucleotide - reduced  (cytosol)
   Genes: (SA32_RS16250 or WP_000009622.1) or (WP_000009622.1 or SA32_RS16250)

16. L-histidinal:NAD+ oxidoreductase (HISTLOX)
   Water + L-Histidinal + Nicotinamide adenine dinucleotide => 2 proton + L-histidine + Nicotinamide adenine dinucleotide - reduced  (cytosol)
   Genes: (WP_000009622.1 or SA32_RS16250) or (SA32_RS16250 or WP_000009622.1)

17. Imidazole Acetaldeyde Dehydrogenase (IMACTD), EC 1.2.1.3
   Water + imidazole-4-acetaldehyde + Nicotinamide adenine dinucleotide => 2 proton + imidazol-4-ylacetate + Nicotinamide adenine dinucleotide - reduced  (cytosol)
   Genes: SA32_RS24470 or WP_000183988.1 or WP_001097674.1 or WP_000153505.1 or WP_001075642.1 or WP_000985847.1

18. iad[c] amidohydrolase (INHINDH), EC 3.5.1.4
   Water + Indole-3-acetamide => indole-3-acetate + Ammonium  (cytosol)
   Genes: SA32_RS08420

19. N-Formyl-L-aspartate amidohydrolase (NFASPAH)
   Water + N-Formyl-L-aspartate <=> L-aspartate + Formate  (cytosol)
   Genes: SA32_RS15310

Genes: 1265646.3.1982_1.peg, SA32_RS28065, SA32_RS28965, WP_001095229.1, SA32_RS25170, WP_024140464.1, SA32_RS19295, 1265646.3.1981_15.peg, SA32_RS16250, WP_000009622.1, 1265646.3.1979_11_8.peg, 1265646.3.1980_9.peg, 1265646.3.1978_7.peg, SA32_RS24470, WP_000183988.1, WP_001097674.1, WP_000153505.1, WP_001075642.1, WP_000985847.1, SA32_RS08420, WP_001249477.1, SA32_RS23225, SA32_RS15310, 1265646.3.1975_5_4.peg, 1265646.3.1977_6.peg, SA32_RS25165, WP_024140492.1